# De Novo Triacylglycerol Biosynthesis TG(18:3(9Z,12Z,15Z)/18:3(9Z,12Z,15Z)/20:3(5Z,8Z,11Z)) (SMP0091100, PW092120)

Organism: Rattus norvegicus
Category: Metabolic

## Description
A triglyceride (TG, triacylglycerol, TAG, or triacylglyceride) is an ester derived from glycerol and three fatty acids. Triglycerides are the main constituents of body fat in humans and other animals, as well as vegetable fat. They are also present in the blood to enable the bidirectional transference of adipose fat and blood glucose from the liver, and are a major component of human skin oils (Wikipedia). De novo biosynthesis of triglycerides is also known as the phosphatidic acid pathway, and it is mainly associated with the liver and adipose tissue. All membrane-localized enzymes are coloured dark green in the image. First, dihydroxyacetone phosphate (or glycerone phosphate) from glycolysis is used by the cytosolic enzyme glycerol-3-phosphate dehydrogenase [NAD(+)] to synthesize sn-glycerol 3-phosphate. Second, the mitochondrial outer membrane enzyme glycerol-3-phosphate acyltransferase esterifies an acyl-group to the sn-1 position of sn-glycerol 3-phosphate to form 1-acyl-sn-glycerol 3-phosphate (lysophosphatidic acid or LPA). The next three steps are localized to the endoplasmic reticulum membrane. The enzyme 1-acyl-sn-glycerol-3-phosphate acyltransferase converts LPA into phosphatidic acid (1,2-diacyl-sn-glycerol 3-phosphate) by esterifying an acyl-group to the sn-2 position of the glycerol backbone. Next, magnesium-dependent phosphatidate phosphatase catalyzes the conversion of phosphatidic acid into diacylglycerol. Last, the enzyme diacylglycerol O-acyltransferase synthesizes triacylglycerol from diacylglycerol and a fatty acyl-CoA.

## Reactions
1. NADH + Dihydroxyacetone phosphate + Hydrogen Ion => NAD + Glycerol 3-phosphate; enzyme: Glycerol-3-phosphate dehydrogenase [NAD(+)], cytoplasmic (Gpd1l)
2. alpha-Linolenoyl-CoA + Glycerol 3-phosphate => Coenzyme A + LPA(18:3(9Z,12Z,15Z)/0:0); enzyme: Glycerol-3-phosphate acyltransferase 2, mitochondrial (Gpat2)
3. Transport: LPA(18:3(9Z,12Z,15Z)/0:0) [Mitochondrial Outer Membrane] => LPA(18:3(9Z,12Z,15Z)/0:0) [Endoplasmic Reticulum Membrane]
4. alpha-Linolenoyl-CoA + LPA(18:3(9Z,12Z,15Z)/0:0) => Coenzyme A + PA(18:3(9Z,12Z,15Z)/18:3(9Z,12Z,15Z)); enzyme: 1-acylglycerol-3-phosphate O-acyltransferase 1
5. Water + PA(18:3(9Z,12Z,15Z)/18:3(9Z,12Z,15Z)) => DG(18:3(9Z,12Z,15Z)/18:3(9Z,12Z,15Z)/0:0) + Phosphate; enzyme: Lipin 2
6. Meadoyl-CoA + DG(18:3(9Z,12Z,15Z)/18:3(9Z,12Z,15Z)/0:0) => Coenzyme A + TG(18:3(9Z,12Z,15Z)/18:3(9Z,12Z,15Z)/20:3(5Z,8Z,11Z)); enzyme: Diacylglycerol O-acyltransferase (Dgat1)

## Linked pathways
Glycolysis via Dihydroxyacetone phosphate

## Proteins
Glycerol-3-phosphate dehydrogenase [NAD(+)] (Gpd1l, D3ZAP9); Glycerol-3-phosphate acyltransferase 2, mitochondrial (Gpat2, D3ZI76); 1-acylglycerol-3-phosphate O-acyltransferase 1; Lipin 2; Diacylglycerol O-acyltransferase 1 (Dgat1, Q9ERM3)

## Metabolites
Coenzyme A; DG(18:3(9Z,12Z,15Z)/18:3(9Z,12Z,15Z)/0:0); Dihydroxyacetone phosphate; Glycerol 3-phosphate; Hydrogen Ion; LPA(18:3(9Z,12Z,15Z)/0:0); Meadoyl-CoA; NAD; NADH; PA(18:3(9Z,12Z,15Z)/18:3(9Z,12Z,15Z)); Phosphate; TG(18:3(9Z,12Z,15Z)/18:3(9Z,12Z,15Z)/20:3(5Z,8Z,11Z)); Water; alpha-Linolenoyl-CoA